One subsystem of bg11-EX_photon_e:127.48-control_30Context_Model (extrevaro/e-merlin), a genome-scale metabolic model of an organism or community that the file does not name: 71 reactions and 35 genes.
The model file names no subsystems; reactions are grouped by the subsystem or pathway that their identifiers have in BiGG, VMH, KEGG or MetaCyc, so a group may be only a fragment of its pathway.

- H+ + Nicotinamide adenine dinucleotide phosphate - reduced + Acetoacetyl-ACP <=> (3R)-3-Hydroxyacyl-[acyl-carrier protein] + Nicotinamide adenine dinucleotide phosphate in the cytosol. 3-oxoacyl-[acyl-carrier-protein] reductase (n-C4:0) (EC 1.1.1.100), encoded by SGL_RS00360 or SGL_RS07245 or SGL_RS12965.
- (3R)-3-Hydroxyacyl-[acyl-carrier protein] => H2O + But-2-enoyl-[acyl-carrier protein] in the cytosol. 3-hydroxyacyl-[acyl-carrier-protein] dehydratase (n-C4:0) (EC 4.2.1.58), encoded by SGL_RS08755.
- But-2-enoyl-[acyl-carrier protein] + H+ + Nicotinamide adenine dinucleotide phosphate - reduced => Nicotinamide adenine dinucleotide phosphate + Butyryl-ACP (n-C4:0ACP) in the cytosol. Enoyl-[acyl-carrier-protein] reductase (NADPH) (n-C4:0) (EC 2.3.1.86), encoded by SGL_RS04250.
- H+ + Malonyl-[acyl-carrier protein] + Butyryl-ACP (n-C4:0ACP) => 3-Oxohexanoyl-[acyl-carrier protein] + Acyl carrier protein + CO2 in the cytosol. 3-oxoacyl-[acyl-carrier-protein] synthase (n-C6:0) (EC 2.3.1.86), encoded by SGL_RS05665 or SGL_RS09720.
- H+ + Nicotinamide adenine dinucleotide phosphate - reduced + 3-Oxohexanoyl-[acyl-carrier protein] <=> (R)-3-Hydroxyhexanoyl-[acyl-carrier protein] + Nicotinamide adenine dinucleotide phosphate in the cytosol. 3-oxoacyl-[acyl-carrier-protein] reductase (n-C6:0) (EC 1.1.1.100, 2.3.1.-, 2.3.1.85), encoded by SGL_RS00360 or SGL_RS07245 or SGL_RS12965.
- (R)-3-Hydroxyhexanoyl-[acyl-carrier protein] => H2O + Trans-Hex-2-enoyl-[acyl-carrier protein] in the cytosol. 3-hydroxyacyl-[acyl-carrier-protein] dehydratase (n-C6:0) (EC 2.3.1.-, 2.3.1.85, 2.3.1.86), encoded by SGL_RS08755.
- Trans-Hex-2-enoyl-[acyl-carrier protein] + H+ + Nicotinamide adenine dinucleotide phosphate - reduced => Nicotinamide adenine dinucleotide phosphate + Hexanoyl-ACP (n-C6:0ACP) in the cytosol. Enoyl-[acyl-carrier-protein] reductase (NADPH) (n-C6:0) (EC 2.3.1.86), encoded by SGL_RS04250.
- H+ + Malonyl-[acyl-carrier protein] + Hexanoyl-ACP (n-C6:0ACP) => 3-Oxooctanoyl-[acyl-carrier protein] + Acyl carrier protein + CO2 in the cytosol. 3-oxoacyl-[acyl-carrier-protein] synthase (n-C8:0) (EC 2.3.1.86), encoded by SGL_RS05665 or SGL_RS09720.
- H+ + Nicotinamide adenine dinucleotide phosphate - reduced + 3-Oxooctanoyl-[acyl-carrier protein] <=> (R)-3-Hydroxyoctanoyl-[acyl-carrier protein] + Nicotinamide adenine dinucleotide phosphate in the cytosol. 3-oxoacyl-[acyl-carrier-protein] reductase (n-C8:0) (EC 1.1.1.100, 2.3.1.-, 2.3.1.85), encoded by SGL_RS00360 or SGL_RS07245 or SGL_RS12965.
- (R)-3-Hydroxyoctanoyl-[acyl-carrier protein] => H2O + Trans-Oct-2-enoyl-[acyl-carrier protein] in the cytosol. 3-hydroxyacyl-[acyl-carrier-protein] dehydratase (n-C8:0) (EC 2.3.1.-, 2.3.1.85, 2.3.1.86), encoded by SGL_RS08755.
- Trans-Oct-2-enoyl-[acyl-carrier protein] + H+ + Nicotinamide adenine dinucleotide phosphate - reduced => Nicotinamide adenine dinucleotide phosphate + Octanoyl-ACP (n-C8:0ACP) in the cytosol. Enoyl-[acyl-carrier-protein] reductase (NADPH) (n-C8:0) (EC 2.3.1.86), encoded by SGL_RS04250.
- H+ + Malonyl-[acyl-carrier protein] + Octanoyl-ACP (n-C8:0ACP) => 3-Oxodecanoyl-[acyl-carrier protein] + Acyl carrier protein + CO2 in the cytosol. 3-oxoacyl-[acyl-carrier-protein] synthase (n-C10:0) (EC 2.3.1.86), encoded by SGL_RS05665 or SGL_RS09720.
- 3-Oxodecanoyl-[acyl-carrier protein] + H+ + Nicotinamide adenine dinucleotide phosphate - reduced <=> (R)-3-Hydroxydecanoyl-[acyl-carrier protein] + Nicotinamide adenine dinucleotide phosphate in the cytosol. 3-oxoacyl-[acyl-carrier-protein] reductase (n-C10:0) (EC 1.1.1.100, 2.3.1.-, 2.3.1.85), encoded by SGL_RS00360 or SGL_RS07245 or SGL_RS12965.
- (R)-3-Hydroxydecanoyl-[acyl-carrier protein] => H2O + Trans-Dec-2-enoyl-[acyl-carrier protein] in the cytosol. 3-hydroxyacyl-[acyl-carrier-protein] dehydratase (n-C10:0) (EC 2.3.1.-, 2.3.1.85, 2.3.1.86), encoded by SGL_RS08755.
- Trans-Dec-2-enoyl-[acyl-carrier protein] + H+ + Nicotinamide adenine dinucleotide phosphate - reduced => Nicotinamide adenine dinucleotide phosphate + Decanoyl-ACP (n-C10:0ACP) in the cytosol. Enoyl-[acyl-carrier-protein] reductase (NADPH) (n-C10:0) (EC 2.3.1.86), encoded by SGL_RS04250.
- H+ + Malonyl-[acyl-carrier protein] + Decanoyl-ACP (n-C10:0ACP) => 3-Oxododecanoyl-[acyl-carrier protein] + Acyl carrier protein + CO2 in the cytosol. 3-oxoacyl-[acyl-carrier-protein] synthase (n-C12:0) (EC 2.3.1.86), encoded by SGL_RS05665 or SGL_RS09720.
- H+ + Nicotinamide adenine dinucleotide phosphate - reduced + 3-Oxododecanoyl-[acyl-carrier protein] <=> (R)-3-Hydroxydodecanoyl-[acyl-carrier protein] + Nicotinamide adenine dinucleotide phosphate in the cytosol. 3-oxoacyl-[acyl-carrier-protein] reductase (n-C12:0) (EC 1.1.1.100, 2.3.1.-, 2.3.1.85), encoded by SGL_RS00360 or SGL_RS07245 or SGL_RS12965.
- (R)-3-Hydroxydodecanoyl-[acyl-carrier protein] => H2O + Trans-Dodec-2-enoyl-[acyl-carrier protein] in the cytosol. 3-hydroxyacyl-[acyl-carrier-protein] dehydratase (n-C12:0) (EC 2.3.1.-, 2.3.1.85, 2.3.1.86), encoded by SGL_RS08755.
- Trans-Dodec-2-enoyl-[acyl-carrier protein] + H+ + Nicotinamide adenine dinucleotide phosphate - reduced => Nicotinamide adenine dinucleotide phosphate + Dodecanoyl-ACP (n-C12:0ACP) in the cytosol. Enoyl-[acyl-carrier-protein] reductase (NADPH) (n-C12:0) (EC 2.3.1.86), encoded by SGL_RS04250.
- H+ + Malonyl-[acyl-carrier protein] + Dodecanoyl-ACP (n-C12:0ACP) => 3-Oxotetradecanoyl-[acyl-carrier protein] + Acyl carrier protein + CO2 in the cytosol. 3-oxoacyl-[acyl-carrier-protein] synthase (n-C14:0) (EC 2.3.1.86), encoded by SGL_RS05665 or SGL_RS09720.
- H+ + Nicotinamide adenine dinucleotide phosphate - reduced + 3-Oxotetradecanoyl-[acyl-carrier protein] => (R)-3-Hydroxytetradecanoyl-[acyl-carrier protein] + Nicotinamide adenine dinucleotide phosphate in the cytosol. 3-oxoacyl-[acyl-carrier-protein] reductase (n-C14:0) (EC 1.1.1.100, 2.3.1.-, 2.3.1.85), encoded by SGL_RS00360 or SGL_RS07245 or SGL_RS12965.
- (R)-3-Hydroxytetradecanoyl-[acyl-carrier protein] => H2O + Trans-Tetradec-2-enoyl-[acyl-carrier protein] in the cytosol. 3-hydroxyacyl-[acyl-carrier-protein] dehydratase (n-C14:0) (EC 2.3.1.-, 2.3.1.85, 2.3.1.86), encoded by SGL_RS08755.
- Trans-Tetradec-2-enoyl-[acyl-carrier protein] + H+ + Nicotinamide adenine dinucleotide phosphate - reduced => Nicotinamide adenine dinucleotide phosphate + Myristoyl-ACP (n-C14:0ACP) in the cytosol. Enoyl-[acyl-carrier-protein] reductase (NADPH) (n-C14:0) (EC 2.3.1.86), encoded by SGL_RS04250.
- H+ + Malonyl-[acyl-carrier protein] + Myristoyl-ACP (n-C14:0ACP) => 3-Oxohexadecanoyl-[acyl-carrier protein] + Acyl carrier protein + CO2 in the cytosol. 3-oxoacyl-[acyl-carrier-protein] synthase (n-C16:0) (EC 2.3.1.86), encoded by SGL_RS05665 or SGL_RS09720.
- H+ + Nicotinamide adenine dinucleotide phosphate - reduced + 3-Oxohexadecanoyl-[acyl-carrier protein] <=> R-3-hydroxypalmitoyl-[acyl-carrier protein] + Nicotinamide adenine dinucleotide phosphate in the cytosol. 3-oxoacyl-[acyl-carrier-protein] reductase (n-C16:0) (EC 1.1.1.100, 2.3.1.-, 2.3.1.85), encoded by SGL_RS00360 or SGL_RS07245 or SGL_RS12965.
- R-3-hydroxypalmitoyl-[acyl-carrier protein] => H2O + Trans-Hexadec-2-enoyl-[acyl-carrier protein] in the cytosol. 3-hydroxyacyl-[acyl-carrier-protein] dehydratase (n-C16:0) (EC 2.3.1.-, 2.3.1.85, 2.3.1.86), encoded by SGL_RS08755.
- Trans-Hexadec-2-enoyl-[acyl-carrier protein] + H+ + Nicotinamide adenine dinucleotide phosphate - reduced => Nicotinamide adenine dinucleotide phosphate + Palmitoyl-ACP (n-C16:0ACP) in the cytosol. Enoyl-[acyl-carrier-protein] reductase (NADPH) (n-C16:0) (EC 1.3.1.10), encoded by SGL_RS04250.
- H+ + Malonyl-[acyl-carrier protein] + Palmitoyl-ACP (n-C16:0ACP) => 3-Oxooctadecanoyl-[acyl-carrier protein] + Acyl carrier protein + CO2 in the cytosol. 3-oxoacyl-[acyl-carrier-protein] synthase (n-C18:0) (EC 2.3.1.41), encoded by SGL_RS05665 or SGL_RS09720.
- H+ + Nicotinamide adenine dinucleotide phosphate - reduced + 3-Oxooctadecanoyl-[acyl-carrier protein] => (R)-3-Hydroxyoctadecanoyl-[acyl-carrier protein] + Nicotinamide adenine dinucleotide phosphate in the cytosol. 3-oxoacyl-[acyl-carrier-protein] reductase (n-C18:0) (EC 1.1.1.100), encoded by SGL_RS00360 or SGL_RS07245 or SGL_RS12965.
- (R)-3-Hydroxyoctadecanoyl-[acyl-carrier protein] => H2O + Trans-octadec-2-enoyl-[acyl-carrier protein] in the cytosol. 3-hydroxyacyl-[acyl-carrier-protein] dehydratase (n-C18:0) (EC 2.3.1.-, 4.2.1.-, 4.2.1.61), encoded by SGL_RS08755.
- Trans-octadec-2-enoyl-[acyl-carrier protein] + H+ + Nicotinamide adenine dinucleotide phosphate - reduced => Nicotinamide adenine dinucleotide phosphate + Octadecanoyl-ACP (n-C18:0ACP) in the cytosol. Enoyl-[acyl-carrier-protein] reductase (NADPH) (n-C18:0) (EC 1.3.1.10), encoded by SGL_RS04250.
- Trans-Dec-2-enoyl-[acyl-carrier protein] <=> Cis-dec-3-enoyl-[acyl-carrier protein] (n-C10:1) in the cytosol. Trans-2-decenoyl-ACP isomerase, no gene assigned.
- H+ + Malonyl-[acyl-carrier protein] + Cis-dec-3-enoyl-[acyl-carrier protein] (n-C10:1) => 3-oxo-cis-dodec-5-enoyl-[acyl-carrier protein] + Acyl carrier protein + CO2 in the cytosol. 3-oxoacyl-[acyl-carrier-protein] synthase (n-C12:1) (EC 2.3.1.41), encoded by SGL_RS05665 or SGL_RS09720.
- H+ + Nicotinamide adenine dinucleotide phosphate - reduced + 3-oxo-cis-dodec-5-enoyl-[acyl-carrier protein] => (R)-3-hydroxy-cis-dodec-5-enoyl-[acyl-carrier protein] + Nicotinamide adenine dinucleotide phosphate in the cytosol. 3-oxoacyl-[acyl-carrier-protein] reductase (n-C12:1) (EC 1.1.1.100), encoded by SGL_RS07245.
- (R)-3-hydroxy-cis-dodec-5-enoyl-[acyl-carrier protein] => H2O + Trans-3-cis-5-dodecenoyl-[acyl-carrier protein] in the cytosol. 3-hydroxyacyl-[acyl-carrier-protein] dehydratase (n-C12:1) (EC 4.2.1.61), encoded by SGL_RS08755.
- Trans-3-cis-5-dodecenoyl-[acyl-carrier protein] + H+ + Nicotinamide adenine dinucleotide phosphate - reduced => Nicotinamide adenine dinucleotide phosphate + Cis-dodec-5-enoyl-[acyl-carrier protein] (n-C12:1) in the cytosol. Enoyl-[acyl-carrier-protein] reductase (NADPH) (n-C12:1) (EC 1.3.1.10), encoded by SGL_RS04250.
- H+ + Malonyl-[acyl-carrier protein] + Cis-dodec-5-enoyl-[acyl-carrier protein] (n-C12:1) => 3-oxo-cis-myristol-7-eoyl-[acyl-carrier protein] + Acyl carrier protein + CO2 in the cytosol. 3-oxoacyl-[acyl-carrier-protein] synthase (n-C14:1) (EC 2.3.1.41), encoded by SGL_RS05665 or SGL_RS09720.
- H+ + Nicotinamide adenine dinucleotide phosphate - reduced + 3-oxo-cis-myristol-7-eoyl-[acyl-carrier protein] => (R)-3-hydroxy-cis-myristol-7-eoyl-[acyl-carrier protein] + Nicotinamide adenine dinucleotide phosphate in the cytosol. 3-oxoacyl-[acyl-carrier-protein] reductase (n-C14:1) (EC 1.1.1.100), encoded by SGL_RS07245.
- (R)-3-hydroxy-cis-myristol-7-eoyl-[acyl-carrier protein] => H2O + Trans-3-cis-7-myristoleoyl-[acyl-carrier protein] in the cytosol. 3-hydroxyacyl-[acyl-carrier-protein] dehydratase (n-C14:1) (EC 4.2.1.61), encoded by SGL_RS08755.
- Trans-3-cis-7-myristoleoyl-[acyl-carrier protein] + H+ + Nicotinamide adenine dinucleotide phosphate - reduced => Nicotinamide adenine dinucleotide phosphate + Cis-tetradec-7-enoyl-[acyl-carrier protein] (n-C14:1) in the cytosol. Enoyl-[acyl-carrier-protein] reductase (NADPH) (n-C14:1) (EC 1.3.1.10), encoded by SGL_RS04250.
- H+ + Malonyl-[acyl-carrier protein] + Cis-tetradec-7-enoyl-[acyl-carrier protein] (n-C14:1) => 3-oxo-cis-palm-9-eoyl-[acyl-carrier protein] + Acyl carrier protein + CO2 in the cytosol. 3-oxoacyl-[acyl-carrier-protein] synthase (n-C16:1) (EC 2.3.1.41), encoded by SGL_RS05665 or SGL_RS09720.
- H+ + Nicotinamide adenine dinucleotide phosphate - reduced + 3-oxo-cis-palm-9-eoyl-[acyl-carrier protein] => (R)-3-hydroxy-cis-palm-9-eoyl-[acyl-carrier protein] + Nicotinamide adenine dinucleotide phosphate in the cytosol. 3-oxoacyl-[acyl-carrier-protein] reductase (n-C16:1) (EC 1.1.1.100), encoded by SGL_RS07245.
- (R)-3-hydroxy-cis-palm-9-eoyl-[acyl-carrier protein] => H2O + Trans-3-cis-9-palmitoleoyl-[acyl-carrier protein] in the cytosol. 3-hydroxyacyl-[acyl-carrier-protein] dehydratase (n-C16:1) (EC 4.2.1.61), encoded by SGL_RS08755.
- Trans-3-cis-9-palmitoleoyl-[acyl-carrier protein] + H+ + Nicotinamide adenine dinucleotide phosphate - reduced => Nicotinamide adenine dinucleotide phosphate + Cis-hexadec-9-enoyl-[acyl-carrier protein] (n-C16:1) in the cytosol. Enoyl-[acyl-carrier-protein] reductase (NADPH) (n-C16:1) (EC 1.3.1.10), encoded by SGL_RS04250.
- H+ + Malonyl-[acyl-carrier protein] + Cis-hexadec-9-enoyl-[acyl-carrier protein] (n-C16:1) => 3-oxo-cis-vacc-11-enoyl-[acyl-carrier protein] + Acyl carrier protein + CO2 in the cytosol. 3-oxoacyl-[acyl-carrier-protein] synthase (n-C18:1) (EC 2.3.1.179), encoded by SGL_RS05665 or SGL_RS09720.
- H+ + Nicotinamide adenine dinucleotide phosphate - reduced + 3-oxo-cis-vacc-11-enoyl-[acyl-carrier protein] => (R)-3-hydroxy-cis-vacc-11-enoyl-[acyl-carrier protein] + Nicotinamide adenine dinucleotide phosphate in the cytosol. 3-oxoacyl-[acyl-carrier-protein] reductase (n-C18:1) (EC 1.1.1.100), encoded by SGL_RS07245.
- (R)-3-hydroxy-cis-vacc-11-enoyl-[acyl-carrier protein] => H2O + Trans-3-cis-11-vacceoyl-[acyl-carrier protein] in the cytosol. 3-hydroxyacyl-[acyl-carrier-protein] dehydratase (n-C18:1) (EC 4.2.1.61), encoded by SGL_RS08755.
- Trans-3-cis-11-vacceoyl-[acyl-carrier protein] + H+ + Nicotinamide adenine dinucleotide phosphate - reduced => Nicotinamide adenine dinucleotide phosphate + Cis-octadec-11-enoyl-[acyl-carrier protein] (n-C18:1) in the cytosol. Enoyl-[acyl-carrier-protein] reductase (NADPH) (n-C18:1) (EC 1.3.1.10), encoded by SGL_RS04250.
- ATP C10H12N5O13P3 + 2 D-Alanine <=> ADP C10H12N5O10P2 + H+ + Phosphate + D-Alanyl-D-alanine in the cytosol. D-alanine-D-alanine ligase (reversible) (EC 6.3.2.4), encoded by SGL_RS07575.
- ATP C10H12N5O13P3 + D-Alanyl-D-alanine + UDP-N-acetylmuramoyl-L-alanyl-D-gamma-glutamyl-meso-2,6-diaminopimelate => ADP C10H12N5O10P2 + H+ + Phosphate + UDP-N-acetylmuramoyl-L-alanyl-D-glutamyl-meso-2,6-diaminopimeloyl-D-alanyl-D-alanine in the cytosol. UDP-N-acetylmuramoyl-L-alanyl-D-glutamyl-meso-2,6-diaminopimeloyl-D-alanyl-D-alanine synthetase (EC 6.3.2.10), encoded by SGL_RS10140.
- Undecaprenyl phosphate + UDP-N-acetylmuramoyl-L-alanyl-D-glutamyl-meso-2,6-diaminopimeloyl-D-alanyl-D-alanine => UMP C9H11N2O9P + Undecaprenyl-diphospho-N-acetylmuramoyl-L-alanyl-D-glutamyl-meso-2,6-diaminopimeloyl-D-alanyl-D-alanine in the cytosol. Phospho-N-acetylmuramoyl-pentapeptide-transferase (meso-2,6-diaminopimelate) (EC 2.7.8.13), encoded by SGL_RS16390.
- Undecaprenyl-diphospho-N-acetylmuramoyl-L-alanyl-D-glutamyl-meso-2,6-diaminopimeloyl-D-alanyl-D-alanine + UDP-N-acetyl-D-glucosamine => H+ + UDP C9H11N2O12P2 + Undecaprenyl-diphospho-N-acetylmuramoyl-(N-acetylglucosamine)-L-ala-D-glu-meso-2,6-diaminopimeloyl-D-ala-D-ala in the cytosol. UDP-N-acetylglucosamine-N-acetylmuramyl-(pentapeptide)pyrophosphoryl-undecaprenol N-acetylglucosamine transferase (EC 2.4.1.227), encoded by SGL_RS17830.
- H+ + UTP C9H11N2O15P3 + D-Glucose 1-phosphate <=> Diphosphate + UDPglucose in the cytosol. UTP-glucose-1-phosphate uridylyltransferase (irreversible) (EC 2.7.7.64, 2.7.7.9), encoded by SGL_RS15915.
- D-Glutamate <=> L-Glutamate in the cytosol. Glutamate racemase (EC 5.1.1.3), encoded by SGL_RS08125.
- Acetyl-CoA + D-Glucosamine 1-phosphate => H+ + Coenzyme A + N-Acetyl-D-glucosamine 1-phosphate in the cytosol. Glucosamine-1-phosphate N-acetyltransferase (EC 2.3.1.157, 2.3.1.4), encoded by SGL_RS16850.
- H+ + UTP C9H11N2O15P3 + N-Acetyl-D-glucosamine 1-phosphate => Diphosphate + UDP-N-acetyl-D-glucosamine in the cytosol. UDP-N-acetylglucosamine diphosphorylase (EC 2.7.7.23), encoded by SGL_RS16850.
- Phosphoenolpyruvate + UDP-N-acetyl-D-glucosamine => Phosphate + UDP-N-acetyl-3-O-(1-carboxyvinyl)-D-glucosamine in the cytosol. UDP-N-acetylglucosamine 1-carboxyvinyltransferase (EC 2.5.1.7), encoded by SGL_RS13460.
- H+ + Nicotinamide adenine dinucleotide phosphate - reduced + UDP-N-acetyl-3-O-(1-carboxyvinyl)-D-glucosamine => Nicotinamide adenine dinucleotide phosphate + UDP-N-acetylmuramate in the cytosol. UDP-N-acetylenolpyruvoylglucosamine reductase (EC 1.3.1.98), encoded by SGL_RS17055.
- ATP C10H12N5O13P3 + L-Alanine + UDP-N-acetylmuramate => ADP C10H12N5O10P2 + H+ + Phosphate + UDP-N-acetylmuramoyl-L-alanine in the cytosol. UDP-N-acetylmuramoyl-L-alanine synthetase (EC 6.3.2.8), encoded by SGL_RS17050.
- ATP C10H12N5O13P3 + D-Glutamate + UDP-N-acetylmuramoyl-L-alanine => ADP C10H12N5O10P2 + H+ + Phosphate + UDP-N-acetylmuramoyl-L-alanyl-D-glutamate in the cytosol. UDP-N-acetylmuramoyl-L-alanyl-D-glutamate synthetase (EC 6.3.2.9), encoded by SGL_RS07755.
- ATP C10H12N5O13P3 + Meso-2,6-Diaminoheptanedioate + UDP-N-acetylmuramoyl-L-alanyl-D-glutamate => ADP C10H12N5O10P2 + H+ + Phosphate + UDP-N-acetylmuramoyl-L-alanyl-D-gamma-glutamyl-meso-2,6-diaminopimelate in the cytosol. UDP-N-acetylmuramoyl-L-alanyl-D-glutamyl-meso-2,6-diaminopimelate synthetase (EC 6.3.2.13), encoded by SGL_RS16625.
- H+ + DTTP C10H13N2O14P3 + D-Glucose 1-phosphate => Diphosphate + DTDPglucose in the cytosol. Glucose-1-phosphate thymidylyltransferase (EC 2.7.7.24), encoded by SGL_RS13560.
- DTDPglucose => H2O + DTDP-4-dehydro-6-deoxy-D-glucose in the cytosol. DTDPglucose 4,6-dehydratase (EC 4.2.1.46), encoded by SGL_RS09825 or SGL_RS15130.
- DTDP-4-dehydro-6-deoxy-D-glucose => DTDP-4-dehydro-6-deoxy-L-mannose in the cytosol. DTDP-4-dehydrorhamnose 3,5-epimerase (EC 5.1.3.13), encoded by SGL_RS03555 or SGL_RS12335.
- H+ + Nicotinamide adenine dinucleotide phosphate - reduced + DTDP-4-dehydro-6-deoxy-L-mannose => Nicotinamide adenine dinucleotide phosphate + DTDP-L-rhamnose in the cytosol. DTDP-4-dehydrorhamnose reductase (EC 1.1.1.133), encoded by SGL_RS02095.
- L-Glutamine + D-Fructose 6-phosphate => L-Glutamate + D-Glucosamine 6-phosphate in the cytosol. Glutamine-fructose-6-phosphate transaminase (EC 2.6.1.16), encoded by SGL_RS02630.
- D-Glucosamine 1-phosphate <=> D-Glucosamine 6-phosphate in the cytosol. Phosphoglucosamine mutase (EC 5.4.2.10), encoded by SGL_RS07655.
- H+ + GDP C10H12N5O11P2 + D-Mannose 1-phosphate => Phosphate + GDP-D-mannose in the cytosol. Mannose-1-phosphate guanylyltransferase (GDP) (EC 2.7.7.22), encoded by SGL_RS06150 or SGL_RS10610.
- GDP-D-mannose => H2O + GDP-4-dehydro-6-deoxy-D-mannose in the cytosol. GDP-D-mannose dehydratase (EC 4.2.1.47), encoded by SGL_RS01905 or SGL_RS03665.
- H2O + 1D-myo-Inositol 1-phosphate => Phosphate + Myo-Inositol in the cytosol. Myo-inositol 1-phosphatase (EC 3.1.3.25), encoded by SGL_RS08510 or SGL_RS10525 or SGL_RS17125.
- H2O + Undecaprenyl diphosphate => H+ + Phosphate + Undecaprenyl phosphate in the cytosol. Undecaprenyl-diphosphatase, encoded by SGL_RS13530.

Subsystem: Cell Envelope Biosynthesis